Drug metabolism - other enzymes in Gardnerella vaginalis
Subsystem of 2702.148 (emmamglass/bacterialvaginosis_interactions), a genome-scale metabolic model of Gardnerella vaginalis. It holds 6 reactions and 5 genes.
The model file names no subsystems; reactions are grouped by the subsystem or pathway that their identifiers have in BiGG, VMH, KEGG or MetaCyc, so a group may be only a fragment of its pathway.
The model names genes by KEGG entries, such as psyt:DSAG12_03462. These are probably homologs, not this organism's own genes.

1. 5-fluorouridine:phosphate alpha-D-ribosyltransferase (rxn11757_c), EC 2.4.2.3
   5-FU + Ribose 1-phosphate -> 5-Fluorouridine + Phosphate  (cytosol)
   Genes: psyt:DSAG12_03462

2. 6-Methylthiopurine 5'-Monophosphate Ribonucleotide:Diphosphate Phospho-D-Ribosyltransferase (rxn11766_c), EC 2.4.2.8
   6-Methylmercaptopurine + PRPP <-> 6-Methylthioinosine-5'-monophosphate + PPi + H+  (cytosol)
   Genes: gva:HMPREF0424_1133

3. 6-Thioinosine 5'-Monophosphate:Diphosphate Phospho-D-Ribosyltransferase (rxn11765_c), EC 2.4.2.8
   Mercaptopurine + PRPP <-> 6-Thioinosine 5'-monophosphate + PPi + H+  (cytosol)
   Genes: gva:HMPREF0424_1133

4. 6-thioinosine 5'-monophosphate:NAD+ oxidoreductase (rxn11768_c), EC 1.1.1.205
   6-Thioinosine 5'-monophosphate + H2O + NAD <-> 6-Thioxanthine 5'-monophosphate + NADH + H+  (cytosol)
   Genes: gva:HMPREF0424_0814 or gva:HMPREF0424_1082

5. 6-Thioxanthine 5'-Monophosphate:L-Glutamine Amido-Ligase (Amp-Forming) (rxn11772_c), EC 6.3.5.2
   H2O + ATP + L-Glutamine + 6-Thioxanthine 5'-monophosphate <-> 6-Thioguanosine monophosphate + PPi + AMP + L-Glutamate + 3 H+  (cytosol)
   Genes: gva:HMPREF0424_0626

6. 6-Thioguanosine Monophosphate:Diphosphate Phospho-D-Ribosyltransferase (rxn11773_c), EC 2.4.2.8
   Thioguanine + PRPP <-> PPi + H+ + 6-Thioguanosine monophosphate  (cytosol)
   Genes: gva:HMPREF0424_1133

Genes: gva:HMPREF0424_0814, gva:HMPREF0424_1082, gva:HMPREF0424_0626, psyt:DSAG12_03462, gva:HMPREF0424_1133